D-Glutamine and D-glutamate metabolism in Bdellovibrio bacteriovorus HD100
Subsystem of KBase model GCF_000196175.1, a genome-scale metabolic model of Bdellovibrio bacteriovorus HD100. It holds 3 reactions and 3 genes.
The model file names no subsystems; reactions are grouped by the subsystem or pathway that their identifiers have in BiGG, VMH, KEGG or MetaCyc, so a group may be only a fragment of its pathway.

- ATP + L-Alanine + UDP-MurNAc => ADP + Phosphate + H+ + UDP-N-acetylmuramoyl-L-alanine in the cytosol. UDP-N-acetylmuramate:L-alanine ligase (ADP-forming) (EC 6.3.2.8), encoded by murC [BD_RS14645].
- ATP + D-Glutamate + UDP-N-acetylmuramoyl-L-alanine => ADP + Phosphate + H+ + UDP-N-acetylmuramoyl-L-alanyl-D-glutamate in the cytosol. UDP-N-acetylmuramoyl-L-alanine:D-glutamate ligase(ADP-forming) (EC 6.3.2.9), encoded by murD [BD_RS14665] and murD [BD_RS00245].
- L-Glutamate <=> D-Glutamate in the cytosol. glutamate racemase (EC 5.1.1.3), encoded by murI [BD_RS08105].

Genes: murC, murD, murI